A KEGG organism pathway
Organism: Treponema pallidum subsp. pallidum DAL-1 (Prokaryotes > Bacteria > Spirochaetota > Treponema)
Derived from the reference map by orthology, which does not show that the pathway is active here.

Reaction sequence 1 (genes listed for only part of it):
1) D-Glyceraldehyde 3-phosphate + Pyruvate <=> 1-Deoxy-D-xylulose 5-phosphate. Pyruvate + D-Glyceraldehyde 3-phosphate <=> 1-Deoxy-D-xylulose 5-phosphate + CO2 (R05636, EC 2.2.1.7). Catalysed by 1-deoxy-D-xylulose-5-phosphate synthase: dxs (TPADAL_0824).
2) 1-Deoxy-D-xylulose 5-phosphate <=> 2-C-Methyl-D-erythritol 4-phosphate. 2-C-Methyl-D-erythritol 4-phosphate + NADP+ <=> 1-Deoxy-D-xylulose 5-phosphate + NADPH + H+ (R05688, EC 1.1.1.267). Catalysed by 1-deoxy-D-xylulose-5-phosphate reductoisomerase: dxr (TPADAL_0601).
3) 2-C-Methyl-D-erythritol 4-phosphate <=> 4-(Cytidine 5'-diphospho)-2-C-methyl-D-erythritol. 2-C-Methyl-D-erythritol 4-phosphate + CTP <=> 4-(Cytidine 5'-diphospho)-2-C-methyl-D-erythritol + Diphosphate (R05633, EC 2.7.7.60). Catalysed by 2-C-methyl-D-erythritol 4-phosphate cytidylyltransferase / 2-C-methyl-D-erythritol 2,4-cyclodiphosphate synthase: ispDF (TPADAL_0512).
4) 4-(Cytidine 5'-diphospho)-2-C-methyl-D-erythritol <=> 2-Phospho-4-(cytidine 5'-diphospho)-2-C-methyl-D-erythritol. 4-(Cytidine 5'-diphospho)-2-C-methyl-D-erythritol + ATP <=> 2-Phospho-4-(cytidine 5'-diphospho)-2-C-methyl-D-erythritol + ADP (R05634, EC 2.7.1.148). Catalysed by 4-diphosphocytidyl-2-C-methyl-D-erythritol kinase: ispE (TPADAL_0371).
5) 2-Phospho-4-(cytidine 5'-diphospho)-2-C-methyl-D-erythritol <=> 2-C-Methyl-D-erythritol 2,4-cyclodiphosphate. 2-Phospho-4-(cytidine 5'-diphospho)-2-C-methyl-D-erythritol <=> 2-C-Methyl-D-erythritol 2,4-cyclodiphosphate + CMP (R05637, EC 4.6.1.12). Catalysed by 2-C-methyl-D-erythritol 4-phosphate cytidylyltransferase / 2-C-methyl-D-erythritol 2,4-cyclodiphosphate synthase: ispDF.
6) 2-C-Methyl-D-erythritol 2,4-cyclodiphosphate <=> 1-Hydroxy-2-methyl-2-butenyl 4-diphosphate. 2-C-Methyl-D-erythritol 2,4-cyclodiphosphate + 2 Reduced ferredoxin <=> 1-Hydroxy-2-methyl-2-butenyl 4-diphosphate + H2O + 2 Oxidized ferredoxin (R08689, EC 1.17.7.1). Catalysed by (E)-4-hydroxy-3-methylbut-2-enyl-diphosphate synthase: ispG (TPADAL_0446). Alternatively: 1-Hydroxy-2-methyl-2-butenyl 4-diphosphate + H2O + Oxidized flavodoxin <=> 2-C-Methyl-D-erythritol 2,4-cyclodiphosphate + Reduced flavodoxin (R10859, EC 1.17.7.3). Catalysed by (E)-4-hydroxy-3-methylbut-2-enyl-diphosphate synthase: ispG.
7) 1-Hydroxy-2-methyl-2-butenyl 4-diphosphate <=> Isopentenyl diphosphate. 1-Hydroxy-2-methyl-2-butenyl 4-diphosphate + 2 Reduced ferredoxin + 2 H+ <=> Isopentenyl diphosphate + 2 Oxidized ferredoxin + H2O (R05884, EC 1.17.7.4). Catalysed by 4-hydroxy-3-methylbut-2-en-1-yl diphosphate reductase: ispH (TPADAL_0547).
8) Isopentenyl diphosphate <=> Dimethylallyl diphosphate. Reaction R01123. No gene is listed for this step.

Further reactions:
L-Glutamate <=> L-Glutamyl-tRNA(Glu). tRNA(Glu) + L-Glutamate + ATP <=> L-Glutamyl-tRNA(Glu) + Diphosphate + AMP (R05578, EC 6.1.1.17). Catalysed by glutamyl-tRNA synthetase: gltX (TPADAL_0673).
2-Phosphoglycolate <=> Glycolate. 2-Phosphoglycolate + H2O <=> Glycolate + Orthophosphate (R01334, EC 3.1.3.18). Catalysed by phosphoglycolate phosphatase: gph (TPADAL_0554).
Glycine <=> L-Serine. 5,10-Methylenetetrahydrofolate + Glycine + H2O <=> Tetrahydrofolate + L-Serine (R00945, EC 2.1.2.1). Catalysed by glycine hydroxymethyltransferase: glyA (TPADAL_0329).
Riboflavin <=> FMN. ATP + Riboflavin <=> ADP + FMN (R00549, EC 2.7.1.26). Catalysed by riboflavin kinase / FMN adenylyltransferase: ribF (TPADAL_0888).
FMN <=> FAD. ATP + FMN <=> Diphosphate + FAD (R00161, EC 2.7.7.2). Catalysed by riboflavin kinase / FMN adenylyltransferase: ribF.
Anthraniloyl-CoA <=> 2-Methylquinolin-4-ol. Anthraniloyl-CoA + 2 Malonyl-CoA <=> 2-Methylquinolin-4-ol + 3 CO2 + 3 CoA (R12049, EC 2.3.1.-). Catalysed by acyl carrier protein: acpP (TPADAL_0808).
L-Methionine <=> S-Adenosyl-L-methionine. Orthophosphate + Diphosphate + S-Adenosyl-L-methionine <=> ATP + L-Methionine + H2O (R00177, EC 2.5.1.6). Catalysed by S-adenosylmethionine synthetase: metK (TPADAL_0794).
Amylose <=> Starch (R02110, EC 2.4.1.18). Catalysed by 1,4-alpha-glucan branching enzyme: TPADAL_0358.
Phenylpyruvate <=> L-Phenylalanine. L-Phenylalanine + 2-Oxoglutarate <=> Phenylpyruvate + L-Glutamate (R00694, EC 2.6.1.1). Catalysed by aspartate aminotransferase: TPADAL_0223.
trans,trans-Farnesyl diphosphate <=> di-trans,poly-cis-Undecaprenyl diphosphate. trans,trans-Farnesyl diphosphate + 8 Isopentenyl diphosphate <=> di-trans,poly-cis-Undecaprenyl diphosphate + 8 Diphosphate (R06447, EC 2.5.1.31). Catalysed by undecaprenyl diphosphate synthase: uppS (TPADAL_0603).
trans,trans-Farnesyl diphosphate <=> all-trans-Octaprenyl diphosphate. trans,trans-Farnesyl diphosphate + 5 Isopentenyl diphosphate <=> all-trans-Octaprenyl diphosphate + 5 Diphosphate (R09248, EC 2.5.1.90). Catalysed by octaprenyl-diphosphate synthase: TPADAL_0683.
L-Aspartate <=> Oxaloacetate. L-Aspartate + 2-Oxoglutarate <=> Oxaloacetate + L-Glutamate (R00355, EC 2.6.1.1). Catalysed by aspartate aminotransferase: TPADAL_0223.
Pyruvate <=> Acetyl-CoA. 2 Reduced ferredoxin + Acetyl-CoA + CO2 + 2 H+ <=> 2 Oxidized ferredoxin + Pyruvate + CoA (R01196, EC 1.2.7.1). Catalysed by pyruvate-ferredoxin/flavodoxin oxidoreductase: TPADAL_0939.
Oxaloacetate <=> Phosphoenolpyruvate. GTP + Oxaloacetate <=> GDP + Phosphoenolpyruvate + CO2 (R00431, EC 4.1.1.32). Catalysed by phosphoenolpyruvate carboxykinase (GTP): pckG (TPADAL_0122).
Oxaloacetate <=> Phosphoenolpyruvate. ITP + Oxaloacetate <=> IDP + Phosphoenolpyruvate + CO2 (R00726, EC 4.1.1.32). Catalysed by phosphoenolpyruvate carboxykinase (GTP): pckG.
L-Tyrosine <=> 3-(4-Hydroxyphenyl)pyruvate. L-Tyrosine + 2-Oxoglutarate <=> 3-(4-Hydroxyphenyl)pyruvate + L-Glutamate (R00734, EC 2.6.1.1). Catalysed by aspartate aminotransferase: TPADAL_0223.
Dimethylallyl diphosphate <=> tRNA containing 6-isopentenyladenosine. Dimethylallyl diphosphate + tRNA adenine <=> Diphosphate + tRNA containing 6-isopentenyladenosine (R01122, EC 2.5.1.75). Catalysed by tRNA dimethylallyltransferase: miaA (TPADAL_0637).
Dimethylallyl diphosphate <=> 1-Hydroxy-2-methyl-2-butenyl 4-diphosphate. Dimethylallyl diphosphate + 2 Oxidized ferredoxin + H2O <=> 1-Hydroxy-2-methyl-2-butenyl 4-diphosphate + 2 Reduced ferredoxin + 2 H+ (R08210, EC 1.17.7.4). Catalysed by 4-hydroxy-3-methylbut-2-en-1-yl diphosphate reductase: ispH.
L-Glutamate <=> 2-Oxoglutarate. 2 L-Glutamate + NADP+ <=> L-Glutamine + 2-Oxoglutarate + NADPH + H+ (R00114, EC 1.4.1.13). Catalysed by glutamate synthase (NADPH) small chain: gltD (TPADAL_0735).
L-Glutamate <=> L-Glutamyl 5-phosphate. ATP + L-Glutamate <=> ADP + L-Glutamyl 5-phosphate (R00239, EC 2.7.2.11). Catalysed by glutamate 5-kinase: proB (TPADAL_0351).
3-Phospho-D-glycerate <=> 3-Phospho-D-glyceroyl phosphate. ATP + 3-Phospho-D-glycerate <=> ADP + 3-Phospho-D-glyceroyl phosphate (R01512, EC 2.7.2.3). Catalysed by phosphoglycerate kinase: pgk (TPADAL_0538).
2-Phospho-D-glycerate <=> Phosphoenolpyruvate. 2-Phospho-D-glycerate <=> Phosphoenolpyruvate + H2O (R00658, EC 4.2.1.11). Catalysed by enolase 1/2/3: eno (TPADAL_0817).
2-Phospho-D-glycerate <=> 3-Phospho-D-glycerate (R01518, EC 5.4.2.11). Catalysed by 2,3-bisphosphoglycerate-dependent phosphoglycerate mutase: TPADAL_0168.
L-Proline <=> (S)-1-Pyrroline-5-carboxylate. L-Proline + NAD+ <=> (S)-1-Pyrroline-5-carboxylate + NADH + H+ (R01248, EC 1.5.1.2). Catalysed by pyrroline-5-carboxylate reductase: proC (TPADAL_0797).
L-Proline <=> (S)-1-Pyrroline-5-carboxylate. L-Proline + NADP+ <=> (S)-1-Pyrroline-5-carboxylate + NADPH + H+ (R01251, EC 1.5.1.2). Catalysed by pyrroline-5-carboxylate reductase: proC.
Phosphatidate <=> CDP-diacylglycerol. CTP + Phosphatidate <=> Diphosphate + CDP-diacylglycerol (R01799, EC 2.7.7.41). Catalysed by phosphatidate cytidylyltransferase: cdsA (TPADAL_0602).
Phosphatidate <=> 1-Acyl-sn-glycerol 3-phosphate. Phosphatidate + CoA <=> 1-Acyl-sn-glycerol 3-phosphate + Acyl-CoA (R02241, EC 2.3.1.51). Catalysed by 1-acyl-sn-glycerol-3-phosphate acyltransferase: TPADAL_0361.
ADP <=> ATP. ATP + NDP <=> ADP + Nucleoside triphosphate (R00331, EC 2.7.4.6). Catalysed by nucleoside-diphosphate kinase: ndk (TPADAL_1010).
L-Glutamate 5-semialdehyde <=> L-Glutamyl 5-phosphate. L-Glutamate 5-semialdehyde + Orthophosphate + NADP+ <=> L-Glutamyl 5-phosphate + NADPH + H+ (R03313, EC 1.2.1.41). Catalysed by glutamate-5-semialdehyde dehydrogenase: proA (TPADAL_0350).
sn-Glycerol 3-phosphate <=> Glycerone phosphate. sn-Glycerol 3-phosphate + NAD+ <=> Glycerone phosphate + NADH + H+ (R00842, EC 1.1.1.94). Catalysed by glycerol-3-phosphate dehydrogenase (NAD(P)+): gpsA (TPADAL_1009).
sn-Glycerol 3-phosphate <=> Glycerone phosphate. sn-Glycerol 3-phosphate + NADP+ <=> Glycerone phosphate + NADPH + H+ (R00844, EC 1.1.1.94). Catalysed by glycerol-3-phosphate dehydrogenase (NAD(P)+): gpsA.
D-Ribulose 5-phosphate <=> D-Xylulose 5-phosphate (R01529, EC 5.1.3.1). Catalysed by ribulose-phosphate 3-epimerase: rpe (TPADAL_0945).
D-Fructose 6-phosphate <=> D-Fructose 1,6-bisphosphate. ATP + D-Fructose 6-phosphate <=> ADP + D-Fructose 1,6-bisphosphate (R00756, EC 2.7.1.11). Catalysed by 6-phosphofructokinase 1: pfk (TPADAL_0108).
D-Fructose 1,6-bisphosphate <=> Glycerone phosphate + D-Glyceraldehyde 3-phosphate (R01068, EC 4.1.2.13). Catalysed by fructose-bisphosphate aldolase, class II: fbaB (TPADAL_0662).
D-Glyceraldehyde 3-phosphate <=> Glycerone phosphate (R01015, EC 5.3.1.1). Catalysed by triosephosphate isomerase (TIM): tpiA (TPADAL_0537).
D-Glyceraldehyde 3-phosphate <=> 3-Phospho-D-glyceroyl phosphate. D-Glyceraldehyde 3-phosphate + Orthophosphate + NAD+ <=> 3-Phospho-D-glyceroyl phosphate + NADH + H+ (R01061, EC 1.2.1.12). Catalysed by glyceraldehyde 3-phosphate dehydrogenase (phosphorylating): gap (TPADAL_0844).
D-Glyceraldehyde 3-phosphate + D-Fructose 6-phosphate <=> D-Erythrose 4-phosphate + D-Xylulose 5-phosphate. D-Fructose 6-phosphate + D-Glyceraldehyde 3-phosphate <=> D-Erythrose 4-phosphate + D-Xylulose 5-phosphate (R01067, EC 2.2.1.1). Catalysed by transketolase: tktA (TPADAL_0560).
D-Glyceraldehyde 3-phosphate + Sedoheptulose 7-phosphate <=> D-Xylulose 5-phosphate + D-Ribose 5-phosphate. Sedoheptulose 7-phosphate + D-Glyceraldehyde 3-phosphate <=> D-Ribose 5-phosphate + D-Xylulose 5-phosphate (R01641, EC 2.2.1.1). Catalysed by transketolase: tktA.
D-Ribose 5-phosphate <=> 5-Phospho-alpha-D-ribose 1-diphosphate. ATP + D-Ribose 5-phosphate <=> AMP + 5-Phospho-alpha-D-ribose 1-diphosphate (R01049, EC 2.7.6.1). Catalysed by ribose-phosphate pyrophosphokinase: prs (TPADAL_0294).
D-Ribose 5-phosphate <=> D-Ribulose 5-phosphate (R01056, EC 5.3.1.6). Catalysed by ribose 5-phosphate isomerase A: rpiA (TPADAL_0616).
D-Fructose 6-phosphate <=> D-Fructose 1,6-bisphosphate. Diphosphate + D-Fructose 6-phosphate <=> Orthophosphate + D-Fructose 1,6-bisphosphate (R00764, EC 2.7.1.90). Catalysed by diphosphate-dependent phosphofructokinase: pfp (TPADAL_0542).
D-Glucose 1-phosphate <=> alpha-D-Glucose 6-phosphate (R00959, EC 5.4.2.2). Catalysed by phosphoglucomutase: TPADAL_0642.
alpha-D-Glucose 6-phosphate <=> beta-D-Glucose 6-phosphate (R02739, EC 5.3.1.9). Catalysed by glucose-6-phosphate isomerase: pgi (TPADAL_0475).
beta-D-Glucose 6-phosphate <=> D-Glucono-1,5-lactone 6-phosphate. beta-D-Glucose 6-phosphate + NADP+ <=> D-Glucono-1,5-lactone 6-phosphate + NADPH + H+ (R02736, EC 1.1.1.363, 1.1.1.49). Catalysed by glucose-6-phosphate 1-dehydrogenase: zwf (TPADAL_0478).
D-Glucono-1,5-lactone 6-phosphate <=> 6-Phospho-D-gluconate. D-Glucono-1,5-lactone 6-phosphate + H2O <=> 6-Phospho-D-gluconate (R02035, EC 3.1.1.31). Catalysed by 6-phosphogluconolactonase: TPADAL_0477.
6-Phospho-D-gluconate <=> D-Ribulose 5-phosphate. 6-Phospho-D-gluconate + NADP+ <=> D-Ribulose 5-phosphate + CO2 + NADPH + H+ (R01528, EC 1.1.1.44). Catalysed by 6-phosphogluconate dehydrogenase: gnd (TPADAL_0331).
6-Phospho-D-gluconate <=> D-Ribulose 5-phosphate. 6-Phospho-D-gluconate + NAD+ <=> D-Ribulose 5-phosphate + CO2 + NADH + H+ (R10221, EC 1.1.1.343). Catalysed by 6-phosphogluconate dehydrogenase: gnd.
beta-D-Glucose 6-phosphate <=> D-Glucono-1,5-lactone 6-phosphate. beta-D-Glucose 6-phosphate + NAD+ <=> D-Glucono-1,5-lactone 6-phosphate + NADH + H+ (R10907, EC 1.1.1.363). Catalysed by glucose-6-phosphate 1-dehydrogenase: zwf.
alpha-D-Glucose 6-phosphate <=> beta-D-Fructose 6-phosphate (R02740, EC 5.3.1.9). Catalysed by glucose-6-phosphate isomerase: pgi.
alpha-D-Glucose 6-phosphate <=> D-Fructose 6-phosphate (R13199, EC 5.3.1.9). Catalysed by glucose-6-phosphate isomerase: pgi.
D-Glucose 1-phosphate <=> D-Glucose 6-phosphate (R08639, EC 5.4.2.2). Catalysed by phosphoglucomutase: TPADAL_0642.
D-Glucose 6-phosphate <=> D-Glucose. ATP + D-Glucose <=> ADP + D-Glucose 6-phosphate (R00299, EC 2.7.1.1). Catalysed by hexokinase: TPADAL_0505.
D-Glucose 6-phosphate <=> D-Fructose 6-phosphate (R00771, EC 5.3.1.9). Catalysed by glucose-6-phosphate isomerase: pgi.
Aminofructose 6-phosphate <=> Iminoerythrose 4-phosphate. Aminofructose 6-phosphate + D-Ribose 5-phosphate <=> Iminoerythrose 4-phosphate + Sedoheptulose 7-phosphate (R06590, EC 2.2.1.1). Catalysed by transketolase: tktA.
AMP <=> ADP. ATP + AMP <=> 2 ADP (R00127, EC 2.7.4.3). Catalysed by adenylate kinase: adk (TPADAL_0595).
Xanthosine 5'-phosphate <=> Xanthosine. Xanthosine 5'-phosphate + H2O <=> Xanthosine + Orthophosphate (R02719, EC 3.1.3.5). Catalysed by 5'/3'-nucleotidase: surE (TPADAL_0419); 5'-nucleotidase / UDP-sugar diphosphatase: ushA (TPADAL_0104).
Xanthosine <=> Xanthine. Xanthosine + Orthophosphate <=> Xanthine + alpha-D-Ribose 1-phosphate (R02297, EC 2.4.2.1). Catalysed by purine-nucleoside phosphorylase: deoD (TPADAL_0734).
L-Asparagine <=> L-Aspartate. ATP + L-Aspartate + Ammonia <=> AMP + Diphosphate + L-Asparagine (R00483, EC 6.3.1.1). Catalysed by aspartate--ammonia ligase: asnA (TPADAL_0556).
beta-D-Glucose <=> beta-D-Glucose 6-phosphate. ATP + beta-D-Glucose <=> ADP + beta-D-Glucose 6-phosphate (R01600, EC 2.7.1.1). Catalysed by hexokinase: TPADAL_0505.
Apo-[acyl-carrier protein] <=> Acyl-carrier protein. CoA + Apo-[acyl-carrier protein] <=> Adenosine 3',5'-bisphosphate + Acyl-carrier protein (R01625, EC 2.7.8.7). Catalysed by holo-[acyl-carrier protein] synthase: acpS (TPADAL_0828).
alpha-D-Glucose <=> alpha-D-Glucose 6-phosphate. ATP + alpha-D-Glucose <=> ADP + alpha-D-Glucose 6-phosphate (R01786, EC 2.7.1.1). Catalysed by hexokinase: TPADAL_0505.
D-Fructose <=> D-Fructose 6-phosphate. ATP + D-Fructose <=> ADP + D-Fructose 6-phosphate (R00760, EC 2.7.1.1). Catalysed by hexokinase: TPADAL_0505.

Other genes on the map:
ppdK (TPADAL_0746): pyruvate, phosphate dikinase [K01006; EC 2.7.9.1]

Name of this pathway: Biosynthesis of secondary metabolites - Treponema pallidum subsp. pallidum DAL-1
KEGG pathway tpu01110
Class: Pathway map

Related pathways:
Glycolysis / Gluconeogenesis; Citrate cycle (TCA cycle); Pentose phosphate pathway; Purine metabolism; Alanine, aspartate and glutamate metabolism; Glycine, serine and threonine metabolism; Cysteine and methionine metabolism; Lysine biosynthesis; Carbapenem biosynthesis; Phenylalanine, tyrosine and tryptophan biosynthesis; Cyanoamino acid metabolism; Starch and sucrose metabolism; Streptomycin biosynthesis; Glycerophospholipid metabolism; Glyoxylate and dicarboxylate metabolism; Butanoate metabolism; Riboflavin metabolism; Pantothenate and CoA biosynthesis; Terpenoid backbone biosynthesis
